glucosinolate biosynthesis from phenylalanine in an organism or community that the file does not name
Subsystem of B_producta (DriesClose/Validation-PaRMMoSaHN), a genome-scale metabolic model of an organism or community that the file does not name. It holds 7 reactions and 2 genes.

1. L-Cysteine hydrogen-sulfide-lyase (deaminating; pyruvate-forming), EC 4.4.1.1, 4.2.1.15
   H2O + L-Cysteine => H+ + Pyruvate + NH3 + H2S  (cytosol)
   Genes: OCPOBL_12685 or OCPOBL_19715
   KEGG R00782; MetaNetX MNXR96994

2. L-Cystine L-Cysteine-lyase (deaminating), EC 4.4.1.1, 4.2.1.15
   H2O + L-Cystine <=> Pyruvate + NH3 + Thiocysteine  (cytosol)
   Genes: OCPOBL_12685 or OCPOBL_19715
   KEGG R02408; MetaNetX MNXR96943

3. Cystathionine L-homocysteine-lyase (deaminating), EC 4.4.1.13, 4.4.1.6, 4.4.1.8
   H2O + Cystathionine => Pyruvate + NH3 + Homocysteine  (cytosol)
   Genes: OCPOBL_12685

4. Selenocystathionine L-homocysteine-lyase (deaminating), EC 4.4.1.13, 4.4.1.6, 4.4.1.8
   H2O + Selenocystathionine => Pyruvate + NH3 + Selenohomocysteine  (cytosol)
   Genes: OCPOBL_12685
   KEGG R04941; MetaNetX MNXR104316

5. S-Alkyl-L-cysteine alkylthiol-lyase (deaminating), EC 4.4.1.13, 4.4.1.6, 4.4.1.8
   H2O + H+ + S-Alkyl-L-cysteine => Pyruvate + NH3 + Alkyl thiol  (cytosol)
   Genes: OCPOBL_12685
   KEGG R02953; MetaNetX MNXR107849

6. RS-CH2-CH(NH3+)COO- thiol-lyase (deaminating), EC 4.4.1.13, 4.4.1.6, 4.4.1.8
   H2O + H+ + S-Aryl-L-cysteine => Pyruvate + NH3 + RSH  (cytosol)
   Genes: OCPOBL_12685
   KEGG R03528; MetaNetX MNXR108231

7. L-cystathionine L-homocysteine-lyase (deaminating; pyruvate-forming), EC 4.4.1.13, 4.4.1.6, 4.4.1.8
   H2O + (2R)-2-azaniumyl-4-{[(2R)-2-azaniumyl-2-carboxylatoethyl]sulfanyl}butanoate => Pyruvate + NH3 + Homocysteine  (cytosol)
   Genes: OCPOBL_12685